Cardiolipin Biosynthesis CL(8:0/16:0/i-19:0/i-20:0) (SMP0234593)

Organism: Homo sapiens
Category: Metabolite Pathway / Metabolic

Summary:
Cardiolipin (CL) is an important component of the inner mitochondrial membrane where it constitutes about 20% of the total lipid composition. It is essential for the optimal function of numerous enzymes that are involved in mitochondrial energy metabolism (Wikipedia). Cardiolipin biosynthesis occurs mainly in the mitochondria, but there also exists an alternative synthesis route for CDP-diacylglycerol that takes place in the endoplasmic reticulum. This second route may supplement this pathway. All membrane-localized enzymes are coloured dark green in the image. First, dihydroxyacetone phosphate (or glycerone phosphate) from glycolysis is used by the cytosolic enzyme glycerol-3-phosphate dehydrogenase [NAD(+)] to synthesize sn-glycerol 3-phosphate. Second, the mitochondrial outer membrane enzyme glycerol-3-phosphate acyltransferase esterifies an acyl-group to the sn-1 position of sn-glycerol 3-phosphate to form 1-acyl-sn-glycerol 3-phosphate (lysophosphatidic acid or LPA). Third, the enzyme 1-acyl-sn-glycerol-3-phosphate acyltransferase converts LPA into phosphatidic acid (PA or 1,2-diacyl-sn-glycerol 3-phosphate) by esterifying an acyl-group to the sn-2 position of the glycerol backbone. PA is then transferred to the inner mitochondrial membrane to continue cardiolipin synthesis. Fourth, magnesium-dependent phosphatidate cytidylyltransferase catalyzes the conversion of PA into CDP-diacylglycerol. Fifth, CDP-diacylglycerol--glycerol-3-phosphate 3-phosphatidyltransferase synthesizes phosphatidylglycerophosphate (PGP). Sixth, phosphatidylglycerophosphatase and protein-tyrosine phosphatase dephosphorylates PGP to form phosphatidylglycerol (PG). Last, cardiolipin synthase catalyzes the synthesis of cardiolipin by transferring a phosphatidyl group from a second CDP-diacylglycerol to PG. It requires a divalent metal cation cofactor.

Reactions among these elements:
1. Dihydroxyacetone phosphate + NADH => Glycerol 3-phosphate + NAD; catalyst: Glycerol-3-phosphate dehydrogenase [NAD(+)], cytoplasmic (GPD1)
2. Octanoyl-CoA + Glycerol 3-phosphate => Coenzyme A + LysoPA(8:0/0:0); catalyst: Glycerol-3-phosphate acyltransferase (GPAM)

Proteins:
Glycerol-3-phosphate dehydrogenase [NAD(+)], cytoplasmic (GPD1, P21695); 1-Acyl-sn-glycerol-3-phosphate acyltransferase epsilon (AGPAT5, Q9NUQ2); Phosphatidate cytidylyltransferase 2 (CDS2, O95674); CDP-diacylglycerol--glycerol-3-phosphate 3-phosphatidyltransferase, mitochondrial (PGS1, Q32NB8); Phosphatidylglycerophosphatase and protein-tyrosine phosphatase 1 (PTPMT1, Q8WUK0); Cardiolipin synthase (CRLS1, Q9UJA2); Glycerol-3-phosphate acyltransferase

Genes in the diagram:
GPAM

Metabolites:
CDP-DG(i-19:0/i-20:0); Coenzyme A; Cytidine monophosphate; Cytidine triphosphate; Dihydroxyacetone phosphate; Glycerol 3-phosphate; Hydrogen Ion; LysoPA(8:0/0:0); NAD; NADH; Octanoyl-CoA; PA(8:0/16:0); PG(16:0/16:0); Phosphate; Pyrophosphate; Water

References:
PMID 16678169, PMID 21173190, PMID 22409430, PMID 16460752, PMID 24549054, PMID 7772607, PMID 14702039, PMID 17974005